A KEGG organism pathway
Organism: Thermosulfurimonas marina (Prokaryotes > Bacteria > Thermodesulfobacteriota > Thermosulfurimonas) (part 2 of 5)
The steps and any description are KEGG's general ones. This genome's genes are matched to them by orthology.

Reaction sequence 23:
4. (S)-1-Pyrroline-5-carboxylate <=> L-Proline. L-Proline + NADP+ <=> (S)-1-Pyrroline-5-carboxylate + NADPH + H+ (R01251, EC 1.5.1.2). Catalysed by pyrroline-5-carboxylate reductase: proC (FVE67_04305).

Reaction sequence 24:
1. alpha-D-Glucose <=> alpha-D-Glucose 6-phosphate. Reaction R01786 (FVE67_06435), as in step 1 of reaction sequence 2.
2. alpha-D-Glucose 6-phosphate <=> D-Glucose 1-phosphate. D-Glucose 1-phosphate <=> alpha-D-Glucose 6-phosphate (R00959, EC 5.4.2.2). Catalysed by phosphomannomutase / phosphoglucomutase: FVE67_07795.
3. D-Glucose 1-phosphate <=> UDP-glucose. UTP + D-Glucose 1-phosphate <=> Diphosphate + UDP-glucose (R00289, EC 2.7.7.9). Catalysed by UTP--glucose-1-phosphate uridylyltransferase: galU (FVE67_00345).

Reaction sequence 25:
1. Phosphatidate <=> CDP-diacylglycerol. CTP + Phosphatidate <=> Diphosphate + CDP-diacylglycerol (R01799, EC 2.7.7.41). Catalysed by phosphatidate cytidylyltransferase: FVE67_00420.
2. CDP-diacylglycerol <=> Phosphatidylserine. CDP-diacylglycerol + L-Serine <=> CMP + Phosphatidylserine (R01800, EC 2.7.8.8). Catalysed by CDP-diacylglycerol---serine O-phosphatidyltransferase: pssA (FVE67_07390).
3. Phosphatidylserine <=> Phosphatidylethanolamine. Phosphatidylserine <=> Phosphatidylethanolamine + CO2 (R02055, EC 4.1.1.65). Catalysed by phosphatidylserine decarboxylase: FVE67_07385.

Reaction sequence 26:
1. Carbamoyl phosphate + L-Ornithine <=> L-Citrulline. Carbamoyl phosphate + L-Ornithine <=> Orthophosphate + L-Citrulline (R01398, EC 2.1.3.3). Catalysed by ornithine carbamoyltransferase: argF (FVE67_07125).
2. L-Citrulline + L-Aspartate <=> N-(L-Arginino)succinate. ATP + L-Citrulline + L-Aspartate <=> AMP + Diphosphate + N-(L-Arginino)succinate (R01954, EC 6.3.4.5). Catalysed by argininosuccinate synthase: FVE67_01180.
3. N-(L-Arginino)succinate <=> L-Arginine + Fumarate. N-(L-Arginino)succinate <=> Fumarate + L-Arginine (R01086, EC 4.3.2.1). Catalysed by argininosuccinate lyase: argH (FVE67_05625).

Reaction sequence 27:
1. Siroheme <=> 12,18-Didecarboxysiroheme. Siroheme <=> 12,18-Didecarboxysiroheme + 2 CO2 (R12000, EC 4.1.1.111). Catalysed by siroheme decarboxylase: FVE67_03270, FVE67_03825, FVE67_03905.
2. 12,18-Didecarboxysiroheme <=> Fe-coproporphyrin III (R12001). Catalysed by Fe-coproporphyrin III synthase: ahbC (FVE67_00325).
3. Fe-coproporphyrin III <=> Heme. Fe-coproporphyrin III + 2 S-Adenosyl-L-methionine <=> Heme + 2 CO2 + 2 5'-Deoxyadenosine + 2 L-Methionine (R12002, EC 1.3.98.6). Catalysed by AdoMet-dependent heme synthase: ahbD (FVE67_06070).

Reaction sequence 28:
1. L-Serine <=> O-Acetyl-L-serine. L-Serine + Acetyl-CoA <=> O-Acetyl-L-serine + CoA (R00586, EC 2.3.1.30). Catalysed by serine O-acetyltransferase: FVE67_00780.
2. O-Acetyl-L-serine + Hydrogen sulfide <=> L-Cysteine. O-Acetyl-L-serine + Hydrogen sulfide <=> L-Cysteine + Acetate (R00897, EC 2.5.1.47). Catalysed by cysteine synthase: cysK (FVE67_00785).

Reaction sequence 29:
1. Phosphoenolpyruvate + CO2 <=> Oxaloacetate. Orthophosphate + Oxaloacetate <=> H2O + Phosphoenolpyruvate + CO2 (R00345, EC 4.1.1.31). Catalysed by phosphoenolpyruvate carboxylase: FVE67_00660.
2. Oxaloacetate <=> (S)-Malate. (S)-Malate + NAD+ <=> Oxaloacetate + NADH + H+ (R00342, EC 1.1.1.37). Catalysed by malate dehydrogenase: mdh (FVE67_05670).

Reaction sequence 30:
1. UDP-glucose <=> UDP-glucuronate. UDP-glucose + H2O + 2 NAD+ <=> UDP-glucuronate + 2 NADH + 2 H+ (R00286, EC 1.1.1.22). Catalysed by UDPglucose 6-dehydrogenase: FVE67_01035.
2. UDP-glucuronate <=> UDP-D-galacturonate (R01385, EC 5.1.3.6). Catalysed by UDP-glucuronate 4-epimerase: FVE67_06005.

Reaction sequence 31 (genes listed for only part of it):
1. Uroporphyrinogen III <=> Precorrin 2. 2 S-Adenosyl-L-methionine + Uroporphyrinogen III <=> 2 S-Adenosyl-L-homocysteine + Precorrin 2 (R03194, EC 2.1.1.107). Catalysed by uroporphyrinogen III methyltransferase / synthase: cobA (FVE67_03700).
2. Precorrin 2 <=> Sirohydrochlorin. Precorrin 2 + NAD+ <=> Sirohydrochlorin + NADH + H+ (R03947, EC 1.3.1.76). Catalysed by precorrin-2 dehydrogenase: FVE67_03860.
3. Sirohydrochlorin <=> Cobalt-sirohydrochlorin. Sirohydrochlorin + Cobalt ion <=> Cobalt-sirohydrochlorin + 2 H+ (R05807, EC 4.99.1.3). Catalysed by sirohydrochlorin cobaltochelatase: FVE67_01265.
4. Cobalt-sirohydrochlorin <=> Cobalt-factor III. Cobalt-sirohydrochlorin + S-Adenosyl-L-methionine <=> Cobalt-factor III + S-Adenosyl-L-homocysteine (R05808, EC 2.1.1.151). Catalysed by precorrin-2/cobalt-factor-2 C20-methyltransferase: cobI (FVE67_01260).
5. Cobalt-factor III <=> Cobalt-precorrin 4. S-Adenosyl-L-methionine + Cobalt-factor III + Reduced acceptor <=> S-Adenosyl-L-homocysteine + Cobalt-precorrin 4 + Acceptor (R11580, EC 2.1.1.272). Catalysed by cobalt-precorrin 5A hydrolase / cobalt-factor III methyltransferase / precorrin-3B C17-methyltransferase: cobJ (FVE67_06245).
6. Cobalt-precorrin 4 <=> Cobalt-precorrin 5A. Cobalt-precorrin 4 + S-Adenosyl-L-methionine <=> Cobalt-precorrin 5A + S-Adenosyl-L-homocysteine (R05810, EC 2.1.1.271). Catalysed by precorrin-4/cobalt-precorrin-4 C11-methyltransferase: cobM (FVE67_06250).
7. Cobalt-precorrin 5A <=> Cobalt-precorrin 5B. Cobalt-precorrin 5A + H2O <=> Cobalt-precorrin 5B + Acetaldehyde (R07772, EC 3.7.1.12). Catalysed by cobalt-precorrin 5A hydrolase / cobalt-factor III methyltransferase / precorrin-3B C17-methyltransferase: cobJ.
8. Cobalt-precorrin 5B <=> Cobalt-precorrin 6. Cobalt-precorrin 5B + S-Adenosyl-L-methionine <=> Cobalt-precorrin 6 + S-Adenosyl-L-homocysteine (R07773, EC 2.1.1.195). Catalysed by cobalt-precorrin-5B (C1)-methyltransferase: cbiD (FVE67_06260).
9. Cobalt-precorrin 6 <=> Cobalt-dihydro-precorrin 6. Reaction R05812. No gene is listed for this step.
10. Cobalt-dihydro-precorrin 6 <=> Cobalt-precorrin 7. Cobalt-dihydro-precorrin 6 + S-Adenosyl-L-methionine <=> Cobalt-precorrin 7 + S-Adenosyl-L-homocysteine + CO2 (R07774, EC 2.1.1.196). Catalysed by precorrin-6B C5,15-methyltransferase / cobalt-precorrin-6B C5,C15-methyltransferase: cbiT (FVE67_06255).
11. Cobalt-precorrin 7 <=> Cobalt-precorrin 8. Cobalt-precorrin 7 + S-Adenosyl-L-methionine <=> Cobalt-precorrin 8 + S-Adenosyl-L-homocysteine (R07775, EC 2.1.1.289). Catalysed by precorrin-6B C5,15-methyltransferase / cobalt-precorrin-6B C5,C15-methyltransferase: cbiT.
12. Cobalt-precorrin 8 <=> Cobyrinate (R05814, EC 5.4.99.60). Catalysed by precorrin-8X/cobalt-precorrin-8 methylmutase: FVE67_06265.
13. Cobyrinate <=> Cob(II)yrinate a,c diamide. Cobyrinate + 2 L-Glutamine + 2 ATP + 2 H2O <=> Cob(II)yrinate a,c diamide + 2 L-Glutamate + 2 ADP + 2 Orthophosphate (R05815, EC 6.3.5.11). Catalysed by cobyrinic acid a,c-diamide synthase: FVE67_01425, FVE67_01890.

Reaction sequence 32 (genes listed for only part of it):
1. Acetyl-CoA <=> Pyruvate. 2 Reduced ferredoxin + Acetyl-CoA + CO2 + 2 H+ <=> 2 Oxidized ferredoxin + Pyruvate + CoA (R01196, EC 1.2.7.1, 1.2.7.11). Catalysed by pyruvate ferredoxin oxidoreductase alpha subunit: porA (FVE67_02160); pyruvate ferredoxin oxidoreductase beta subunit: FVE67_02155; pyruvate ferredoxin oxidoreductase delta subunit: FVE67_02165; pyruvate ferredoxin oxidoreductase gamma subunit: FVE67_02170; 2-oxoglutarate/2-oxoacid ferredoxin oxidoreductase subunit alpha: vorB (FVE67_04020), FVE67_06000; 2-oxoglutarate/2-oxoacid ferredoxin oxidoreductase subunit beta: FVE67_04015, FVE67_05995.
2. Pyruvate <=> Phosphoenolpyruvate. ATP + Pyruvate + H2O <=> AMP + Phosphoenolpyruvate + Orthophosphate (R00199, EC 2.7.9.2). Catalysed by pyruvate, water dikinase: ppsA (FVE67_01270). Alternatively: ATP + Pyruvate + Orthophosphate <=> AMP + Phosphoenolpyruvate + Diphosphate (R00206, EC 2.7.9.1). Catalysed by pyruvate, orthophosphate dikinase: FVE67_00005.
3. Phosphoenolpyruvate <=> Oxaloacetate. Reaction R00345 (FVE67_00660), as in step 1 of reaction sequence 29.
  Alternative to steps 2-3: Pyruvate <=> Oxaloacetate. ATP + Pyruvate + HCO3- <=> ADP + Orthophosphate + Oxaloacetate (R00344, EC 6.4.1.1). Catalysed by pyruvate carboxylase: FVE67_01240; pyruvate carboxylase subunit A: FVE67_01055.
4. Oxaloacetate <=> (S)-Malate. Reaction R00342 (mdh), as in step 2 of reaction sequence 29.
5. (S)-Malate <=> Fumarate. (S)-Malate <=> Fumarate + H2O (R01082, EC 4.2.1.2). Catalysed by fumarate hydratase subunit alpha: FVE67_02595; fumarate hydratase subunit beta: FVE67_02915.
6. Fumarate <=> Succinate. Reaction R02164 or R00402. No gene is listed for this step.
7. Succinate <=> Succinyl-CoA. Reaction R00405. No gene is listed for this step.
8. Succinyl-CoA <=> 2-Oxoglutarate. 2 Reduced ferredoxin + Succinyl-CoA + CO2 + 2 H+ <=> 2 Oxidized ferredoxin + 2-Oxoglutarate + CoA (R01197, EC 1.2.7.11, 1.2.7.3). Catalysed by 2-oxoglutarate/2-oxoacid ferredoxin oxidoreductase subunit alpha: vorB, FVE67_06000; 2-oxoglutarate/2-oxoacid ferredoxin oxidoreductase subunit beta: FVE67_04015, FVE67_05995; 2-oxoglutarate ferredoxin oxidoreductase subunit delta: FVE67_04025; 2-oxoglutarate ferredoxin oxidoreductase subunit gamma: FVE67_04010.
9. 2-Oxoglutarate <=> Isocitrate. Reaction R00267 (icd), as in step 3 of reaction sequence 6.
10. Isocitrate <=> cis-Aconitate. Reaction R01900 (FVE67_01775), as in step 2 of reaction sequence 6.
11. cis-Aconitate <=> Citrate. Reaction R01325 (FVE67_01775), as in step 2 of reaction sequence 6.
12. Citrate <=> (3S)-Citryl-CoA. Reaction R01322. No gene is listed for this step.
13. (3S)-Citryl-CoA <=> Oxaloacetate + Acetyl-CoA. Reaction R00354. No gene is listed for this step.

Reaction sequence 33 (genes listed for only part of it):
1. CO2 + D-Ribulose 1,5-bisphosphate <=> 3-Phospho-D-glycerate. Reaction R00024. No gene is listed for this step.
2. 3-Phospho-D-glycerate <=> 3-Phospho-D-glyceroyl phosphate. Reaction R01512 (FVE67_00015), as in step 7 of reaction sequence 2.
3. 3-Phospho-D-glyceroyl phosphate <=> D-Glyceraldehyde 3-phosphate. Reaction R01061 (FVE67_00010, gap), as in step 6 of reaction sequence 2.
4. D-Glyceraldehyde 3-phosphate <=> Glycerone phosphate. Reaction R01015 (FVE67_00115), as in step 5 of reaction sequence 2.
5. D-Glyceraldehyde 3-phosphate + Glycerone phosphate <=> D-Fructose 1,6-bisphosphate. Reaction R01068 (FVE67_02370, FVE67_06495), as in step 4 of reaction sequence 2.
6. D-Fructose 1,6-bisphosphate <=> D-Fructose 6-phosphate. D-Fructose 1,6-bisphosphate + H2O <=> D-Fructose 6-phosphate + Orthophosphate (R00762, EC 3.1.3.11). Catalysed by fructose 1,6-bisphosphate aldolase/phosphatase: FVE67_02370.
7. D-Fructose 6-phosphate + D-Glyceraldehyde 3-phosphate <=> D-Erythrose 4-phosphate + D-Xylulose 5-phosphate. Reaction R01067 (FVE67_07935), as in step 1 of reaction sequence 14.
8. D-Erythrose 4-phosphate + Glycerone phosphate <=> Sedoheptulose 1,7-bisphosphate. Sedoheptulose 1,7-bisphosphate <=> Glycerone phosphate + D-Erythrose 4-phosphate (R01829, EC 4.1.2.13). Catalysed by fructose-bisphosphate aldolase, class II: FVE67_06495.
9. From the product of step 7: D-Erythrose 4-phosphate + D-Fructose 6-phosphate <=> Sedoheptulose 7-phosphate + D-Glyceraldehyde 3-phosphate. Reaction R08575 (fsa), as in step 2 of reaction sequence 14.
10. From the product of step 8: Sedoheptulose 1,7-bisphosphate <=> Sedoheptulose 7-phosphate. Reaction R01845. No gene is listed for this step.
11. Sedoheptulose 7-phosphate + D-Glyceraldehyde 3-phosphate <=> D-Ribose 5-phosphate + D-Xylulose 5-phosphate. Reaction R01641 (FVE67_07935), as in step 3 of reaction sequence 14.
12. D-Ribose 5-phosphate <=> D-Ribulose 5-phosphate. Reaction R01056 (rpiB), as in step 5 of reaction sequence 14.
13. From the product of step 11: D-Xylulose 5-phosphate <=> D-Ribulose 5-phosphate. Reaction R01529 (FVE67_03410), as in step 4 of reaction sequence 14.
14. D-Ribulose 5-phosphate <=> D-Ribulose 1,5-bisphosphate. Reaction R01523. No gene is listed for this step.

Reaction sequence 34 (genes listed for only part of it):
1. 5-Phospho-alpha-D-ribose 1-diphosphate + L-Glutamine <=> 5-Phosphoribosylamine. 5-Phosphoribosylamine + Diphosphate + L-Glutamate <=> L-Glutamine + 5-Phospho-alpha-D-ribose 1-diphosphate + H2O (R01072, EC 2.4.2.14). Catalysed by amidophosphoribosyltransferase: FVE67_05260.
2. 5-Phosphoribosylamine <=> 5'-Phosphoribosylglycinamide. ATP + 5-Phosphoribosylamine + Glycine <=> ADP + Orthophosphate + 5'-Phosphoribosylglycinamide (R04144, EC 6.3.4.13). Catalysed by phosphoribosylamine---glycine ligase: purD (FVE67_04690).
3. 5'-Phosphoribosylglycinamide <=> 5'-Phosphoribosyl-N-formylglycinamide. 10-Formyltetrahydrofolate + 5'-Phosphoribosylglycinamide <=> Tetrahydrofolate + 5'-Phosphoribosyl-N-formylglycinamide (R04325, EC 2.1.2.2). Catalysed by phosphoribosylglycinamide formyltransferase 1: FVE67_07625.
4. 5'-Phosphoribosyl-N-formylglycinamide <=> 2-(Formamido)-N1-(5'-phosphoribosyl)acetamidine. ATP + 5'-Phosphoribosyl-N-formylglycinamide + L-Glutamine + H2O <=> ADP + Orthophosphate + 2-(Formamido)-N1-(5'-phosphoribosyl)acetamidine + L-Glutamate (R04463, EC 6.3.5.3). Catalysed by phosphoribosylformylglycinamidine synthase subunit PurQ / glutaminase: FVE67_08655; phosphoribosylformylglycinamidine synthase subunit PurSL: FVE67_00875.
5. 2-(Formamido)-N1-(5'-phosphoribosyl)acetamidine <=> Aminoimidazole ribotide. ATP + 2-(Formamido)-N1-(5'-phosphoribosyl)acetamidine <=> ADP + Orthophosphate + Aminoimidazole ribotide (R04208, EC 6.3.3.1). Catalysed by phosphoribosylformylglycinamidine cyclo-ligase: FVE67_05290.
6. Aminoimidazole ribotide <=> 5-Carboxyamino-1-(5-phospho-D-ribosyl)imidazole. Reaction R07404. No gene is listed for this step.
7. 5-Carboxyamino-1-(5-phospho-D-ribosyl)imidazole <=> 1-(5-Phospho-D-ribosyl)-5-amino-4-imidazolecarboxylate. Reaction R07405. No gene is listed for this step.
8. 1-(5-Phospho-D-ribosyl)-5-amino-4-imidazolecarboxylate <=> 1-(5'-Phosphoribosyl)-5-amino-4-(N-succinocarboxamide)-imidazole. ATP + 1-(5-Phospho-D-ribosyl)-5-amino-4-imidazolecarboxylate + L-Aspartate <=> ADP + Orthophosphate + 1-(5'-Phosphoribosyl)-5-amino-4-(N-succinocarboxamide)-imidazole (R04591, EC 6.3.2.6). Catalysed by phosphoribosylaminoimidazole-succinocarboxamide synthase: FVE67_01815.
9. 1-(5'-Phosphoribosyl)-5-amino-4-(N-succinocarboxamide)-imidazole <=> 1-(5'-Phosphoribosyl)-5-amino-4-imidazolecarboxamide. 1-(5'-Phosphoribosyl)-5-amino-4-(N-succinocarboxamide)-imidazole <=> Fumarate + 1-(5'-Phosphoribosyl)-5-amino-4-imidazolecarboxamide (R04559, EC 4.3.2.2). Catalysed by adenylosuccinate lyase: FVE67_00705.
10. 1-(5'-Phosphoribosyl)-5-amino-4-imidazolecarboxamide <=> 1-(5'-Phosphoribosyl)-5-formamido-4-imidazolecarboxamide. 10-Formyltetrahydrofolate + 1-(5'-Phosphoribosyl)-5-amino-4-imidazolecarboxamide <=> Tetrahydrofolate + 1-(5'-Phosphoribosyl)-5-formamido-4-imidazolecarboxamide (R04560, EC 2.1.2.3). Catalysed by phosphoribosylaminoimidazolecarboxamide formyltransferase / IMP cyclohydrolase: FVE67_00320, FVE67_03440.
11. 1-(5'-Phosphoribosyl)-5-formamido-4-imidazolecarboxamide <=> IMP. IMP + H2O <=> 1-(5'-Phosphoribosyl)-5-formamido-4-imidazolecarboxamide (R01127, EC 3.5.4.10). Catalysed by phosphoribosylaminoimidazolecarboxamide formyltransferase / IMP cyclohydrolase: FVE67_00320, FVE67_03440.

Reaction sequence 35 (genes listed for only part of it):
1. Cob(II)yrinate a,c diamide <=> Adenosyl cobyrinate a,c diamide. 2 ATP + 2 Cob(II)yrinate a,c diamide + [Reduced NADPH---hemoprotein reductase] <=> 2 Triphosphate + 2 Adenosyl cobyrinate a,c diamide + [Oxidized NADPH---hemoprotein reductase] (R12184, EC 2.5.1.17). Catalysed by cob(I)alamin adenosyltransferase: cobO (FVE67_06045).
2. Adenosyl cobyrinate a,c diamide <=> Adenosyl cobyrinate hexaamide. Adenosyl cobyrinate a,c diamide + 4 L-Glutamine + 4 ATP + 4 H2O <=> Adenosyl cobyrinate hexaamide + 4 L-Glutamate + 4 Orthophosphate + 4 ADP (R05225, EC 6.3.5.10). Catalysed by adenosylcobyric acid synthase: FVE67_07145.
3. Adenosyl cobyrinate hexaamide <=> Adenosyl cobinamide. ATP + Adenosyl cobyrinate hexaamide + (R)-1-Aminopropan-2-ol <=> ADP + Orthophosphate + Adenosyl cobinamide (R07302, EC 6.3.1.10). Catalysed by adenosylcobinamide-phosphate synthase: cobD (FVE67_08270).
4. Adenosyl cobinamide <=> Adenosyl cobinamide phosphate. Adenosyl cobinamide + ATP <=> Adenosyl cobinamide phosphate + ADP (R05221, EC 2.7.1.156). Catalysed by adenosylcobinamide kinase / adenosylcobinamide-phosphate guanylyltransferase: FVE67_03775. Alternatively: Adenosyl cobinamide + GTP <=> Adenosyl cobinamide phosphate + GDP (R06558, EC 2.7.1.156). Catalysed by adenosylcobinamide kinase / adenosylcobinamide-phosphate guanylyltransferase: FVE67_03775.
  Alternative to steps 3-4: Adenosyl cobyrinate hexaamide <=> Adenosyl cobinamide phosphate. Adenosyl cobyrinate hexaamide + D-1-Aminopropan-2-ol O-phosphate + ATP <=> Adenosyl cobinamide phosphate + ADP + Orthophosphate (R06529, EC 6.3.1.10). Catalysed by adenosylcobinamide-phosphate synthase: cobD.
5. Adenosyl cobinamide phosphate <=> Adenosine-GDP-cobinamide. Adenosyl cobinamide phosphate + GTP <=> Adenosine-GDP-cobinamide + Diphosphate (R05222, EC 2.7.7.62). Catalysed by adenosylcobinamide kinase / adenosylcobinamide-phosphate guanylyltransferase: FVE67_03775.
6. New starting compound: Dimethylbenzimidazole <=> N1-(5-Phospho-alpha-D-ribosyl)-5,6-dimethylbenzimidazole. Nicotinate D-ribonucleotide + Dimethylbenzimidazole <=> Nicotinate + N1-(5-Phospho-alpha-D-ribosyl)-5,6-dimethylbenzimidazole + H+ (R04148, EC 2.4.2.21). Catalysed by nicotinate-nucleotide--dimethylbenzimidazole phosphoribosyltransferase: cobT (FVE67_02330).
7. N1-(5-Phospho-alpha-D-ribosyl)-5,6-dimethylbenzimidazole <=> alpha-Ribazole. Reaction R04594. No gene is listed for this step.
8. Adenosine-GDP-cobinamide + alpha-Ribazole <=> Cobamide coenzyme. Cobamide coenzyme + GMP <=> Adenosine-GDP-cobinamide + alpha-Ribazole (R05223, EC 2.7.8.26). Catalysed by adenosylcobinamide-GDP ribazoletransferase: FVE67_02325.

Reaction sequence 36 (genes listed for only part of it):
1. GTP <=> 2,5-Diamino-6-(5-phospho-D-ribosylamino)pyrimidin-4(3H)-one. GTP + 4 H2O <=> Formate + 2,5-Diamino-6-(5-phospho-D-ribosylamino)pyrimidin-4(3H)-one + 2 Orthophosphate (R00425, EC 3.5.4.25). Catalysed by 3,4-dihydroxy 2-butanone 4-phosphate synthase / GTP cyclohydrolase II: FVE67_07830.
2. 2,5-Diamino-6-(5-phospho-D-ribosylamino)pyrimidin-4(3H)-one <=> 5-Amino-6-(5'-phosphoribosylamino)uracil. 2,5-Diamino-6-(5-phospho-D-ribosylamino)pyrimidin-4(3H)-one + H2O <=> 5-Amino-6-(5'-phosphoribosylamino)uracil + Ammonia (R03459, EC 3.5.4.26). Catalysed by diaminohydroxyphosphoribosylaminopyrimidine deaminase / 5-amino-6-(5-phosphoribosylamino)uracil reductase: ribD (FVE67_09000).
3. 5-Amino-6-(5'-phosphoribosylamino)uracil <=> 5-Amino-6-(5'-phospho-D-ribitylamino)uracil. 5-Amino-6-(5'-phospho-D-ribitylamino)uracil + NADP+ <=> 5-Amino-6-(5'-phosphoribosylamino)uracil + NADPH + H+ (R03458, EC 1.1.1.193). Catalysed by diaminohydroxyphosphoribosylaminopyrimidine deaminase / 5-amino-6-(5-phosphoribosylamino)uracil reductase: ribD.
4. 5-Amino-6-(5'-phospho-D-ribitylamino)uracil <=> 5-Amino-6-(1-D-ribitylamino)uracil. Reaction R07280. No gene is listed for this step.
5. New starting compound: D-Ribulose 5-phosphate <=> L-3,4-Dihydroxybutan-2-one 4-phosphate. D-Ribulose 5-phosphate <=> L-3,4-Dihydroxybutan-2-one 4-phosphate + Formate (R07281, EC 4.1.99.12). Catalysed by 3,4-dihydroxy 2-butanone 4-phosphate synthase / GTP cyclohydrolase II: FVE67_07830.
6. 5-Amino-6-(1-D-ribitylamino)uracil + L-3,4-Dihydroxybutan-2-one 4-phosphate <=> 6,7-Dimethyl-8-(D-ribityl)lumazine. 5-Amino-6-(1-D-ribitylamino)uracil + L-3,4-Dihydroxybutan-2-one 4-phosphate <=> 6,7-Dimethyl-8-(D-ribityl)lumazine + 2 H2O + Orthophosphate (R04457, EC 2.5.1.78). Catalysed by 6,7-dimethyl-8-ribityllumazine synthase: FVE67_07835.
7. 6,7-Dimethyl-8-(D-ribityl)lumazine <=> Riboflavin. 2 6,7-Dimethyl-8-(D-ribityl)lumazine <=> Riboflavin + 5-Amino-6-(1-D-ribitylamino)uracil (R00066, EC 2.5.1.9). Catalysed by riboflavin synthase: FVE67_04570.
8. Riboflavin <=> FMN. ATP + Riboflavin <=> ADP + FMN (R00549, EC 2.7.1.26). Catalysed by riboflavin kinase / FMN adenylyltransferase: FVE67_05850.
9. FMN <=> FAD. ATP + FMN <=> Diphosphate + FAD (R00161, EC 2.7.7.2). Catalysed by riboflavin kinase / FMN adenylyltransferase: FVE67_05850.

Reaction sequence 37 (genes listed for only part of it):
1. 5-Phospho-alpha-D-ribose 1-diphosphate <=> 1-(5-Phospho-D-ribosyl)-ATP. 1-(5-Phospho-D-ribosyl)-ATP + Diphosphate <=> ATP + 5-Phospho-alpha-D-ribose 1-diphosphate (R01071, EC 2.4.2.17). Catalysed by ATP phosphoribosyltransferase: FVE67_03235.
2. 1-(5-Phospho-D-ribosyl)-ATP <=> Phosphoribosyl-AMP. Reaction R04035. No gene is listed for this step.
3. Phosphoribosyl-AMP <=> 5-(5-Phospho-D-ribosylaminoformimino)-1-(5-phosphoribosyl)-imidazole-4-carboxamide. Phosphoribosyl-AMP + H2O <=> 5-(5-Phospho-D-ribosylaminoformimino)-1-(5-phosphoribosyl)-imidazole-4-carboxamide (R04037, EC 3.5.4.19). Catalysed by phosphoribosyl-AMP cyclohydrolase: hisI (FVE67_03230).
4. 5-(5-Phospho-D-ribosylaminoformimino)-1-(5-phosphoribosyl)-imidazole-4-carboxamide <=> N-(5'-Phospho-D-1'-ribulosylformimino)-5-amino-1-(5''-phospho-D-ribosyl)-4-imidazolecarboxamide (R04640, EC 5.3.1.16). Catalysed by phosphoribosylformimino-5-aminoimidazole carboxamide ribotide isomerase: hisA (FVE67_03465).
5. N-(5'-Phospho-D-1'-ribulosylformimino)-5-amino-1-(5''-phospho-D-ribosyl)-4-imidazolecarboxamide <=> D-erythro-1-(Imidazol-4-yl)glycerol 3-phosphate. N-(5'-Phospho-D-1'-ribulosylformimino)-5-amino-1-(5''-phospho-D-ribosyl)-4-imidazolecarboxamide + L-Glutamine <=> D-erythro-1-(Imidazol-4-yl)glycerol 3-phosphate + 1-(5'-Phosphoribosyl)-5-amino-4-imidazolecarboxamide + L-Glutamate (R04558, EC 4.3.2.10). Catalysed by imidazole glycerol-phosphate synthase: hisF (FVE67_08195).
6. D-erythro-1-(Imidazol-4-yl)glycerol 3-phosphate <=> 3-(Imidazol-4-yl)-2-oxopropyl phosphate. D-erythro-1-(Imidazol-4-yl)glycerol 3-phosphate <=> 3-(Imidazol-4-yl)-2-oxopropyl phosphate + H2O (R03457, EC 4.2.1.19). Catalysed by imidazoleglycerol-phosphate dehydratase: hisB (FVE67_03455).
7. 3-(Imidazol-4-yl)-2-oxopropyl phosphate <=> L-Histidinol phosphate. L-Histidinol phosphate + 2-Oxoglutarate <=> 3-(Imidazol-4-yl)-2-oxopropyl phosphate + L-Glutamate (R03243, EC 2.6.1.9). Catalysed by histidinol-phosphate aminotransferase: FVE67_08840.
8. L-Histidinol phosphate <=> L-Histidinol. Reaction R03013. No gene is listed for this step.
9. L-Histidinol <=> L-Histidinal. L-Histidinol + NAD+ <=> L-Histidinal + NADH + H+ (R03012, EC 1.1.1.23). Catalysed by histidinol dehydrogenase: hisD (FVE67_06935).
10. L-Histidinal <=> L-Histidine. L-Histidinal + H2O + NAD+ <=> L-Histidine + NADH + H+ (R01163, EC 1.1.1.23). Catalysed by histidinol dehydrogenase: hisD.

Reaction sequence 38:
1. ADP <=> dADP. dADP + Thioredoxin disulfide + H2O <=> Thioredoxin + ADP (R02017, EC 1.17.4.1). Catalysed by ribonucleoside-diphosphate reductase alpha chain: FVE67_01985.
2. dADP <=> dATP. ATP + dADP <=> ADP + dATP (R01137, EC 2.7.4.6). Catalysed by nucleoside-diphosphate kinase: FVE67_00890.
3. New starting compound: GDP <=> dGDP. dGDP + Thioredoxin disulfide + H2O <=> GDP + Thioredoxin (R02019, EC 1.17.4.1). Catalysed by ribonucleoside-diphosphate reductase alpha chain: FVE67_01985.
4. dGDP <=> dGTP. ATP + dGDP <=> ADP + dGTP (R01857, EC 2.7.4.6). Catalysed by nucleoside-diphosphate kinase: FVE67_00890.
5. New starting compound: CDP <=> dCDP. dCDP + Thioredoxin disulfide + H2O <=> Thioredoxin + CDP (R02024, EC 1.17.4.1). Catalysed by ribonucleoside-diphosphate reductase alpha chain: FVE67_01985.
6. dCDP <=> dCTP. ATP + dCDP <=> ADP + dCTP (R02326, EC 2.7.4.6). Catalysed by nucleoside-diphosphate kinase: FVE67_00890.
7. New starting compound: UDP <=> dUDP. dUDP + Thioredoxin disulfide + H2O <=> Thioredoxin + UDP (R02018, EC 1.17.4.1). Catalysed by ribonucleoside-diphosphate reductase alpha chain: FVE67_01985.
8. dUDP <=> dUTP. ATP + dUDP <=> ADP + dUTP (R02331, EC 2.7.4.6). Catalysed by nucleoside-diphosphate kinase: FVE67_00890.

Reaction sequence 39 (genes listed for only part of it):
1. UDP-N-acetyl-alpha-D-glucosamine <=> UDP-3-O-(3-hydroxytetradecanoyl)-N-acetylglucosamine. (3R)-3-Hydroxytetradecanoyl-[acyl-carrier protein] + UDP-N-acetyl-alpha-D-glucosamine <=> Acyl-carrier protein + UDP-3-O-(3-hydroxytetradecanoyl)-N-acetylglucosamine (R04567, EC 2.3.1.129). Catalysed by UDP-N-acetylglucosamine acyltransferase: lpxA (FVE67_07730).
2. UDP-3-O-(3-hydroxytetradecanoyl)-N-acetylglucosamine <=> UDP-3-O-(3-hydroxytetradecanoyl)-D-glucosamine. UDP-3-O-(3-hydroxytetradecanoyl)-N-acetylglucosamine + H2O <=> UDP-3-O-(3-hydroxytetradecanoyl)-D-glucosamine + Acetate (R04587, EC 3.5.1.108). Catalysed by UDP-3-O-[3-hydroxymyristoyl] N-acetylglucosamine deacetylase: lpxC (FVE67_04400).
3. UDP-3-O-(3-hydroxytetradecanoyl)-D-glucosamine <=> UDP-2,3-bis(3-hydroxytetradecanoyl)glucosamine. UDP-3-O-(3-hydroxytetradecanoyl)-D-glucosamine + (3R)-3-Hydroxytetradecanoyl-[acyl-carrier protein] <=> UDP-2,3-bis(3-hydroxytetradecanoyl)glucosamine + Acyl-carrier protein (R04550, EC 2.3.1.191). Catalysed by UDP-3-O-[3-hydroxymyristoyl] glucosamine N-acyltransferase: lpxD (FVE67_07740).
4. UDP-2,3-bis(3-hydroxytetradecanoyl)glucosamine <=> Lipid X. UDP-2,3-bis(3-hydroxytetradecanoyl)glucosamine + H2O <=> UMP + Lipid X (R04549, EC 3.6.1.54). Catalysed by UDP-2,3-diacylglucosamine hydrolase: FVE67_07725.
5. UDP-2,3-bis(3-hydroxytetradecanoyl)glucosamine + Lipid X <=> Lipid A disaccharide. UDP-2,3-bis(3-hydroxytetradecanoyl)glucosamine + Lipid X <=> UDP + Lipid A disaccharide (R04606, EC 2.4.1.182). Catalysed by lipid-A-disaccharide synthase: lpxB (FVE67_07715).
6. Lipid A disaccharide <=> 2,3,2'3'-Tetrakis(3-hydroxytetradecanoyl)-D-glucosaminyl-1,6-beta-D-glucosamine 1,4'-bisphosphate. ATP + Lipid A disaccharide <=> ADP + 2,3,2'3'-Tetrakis(3-hydroxytetradecanoyl)-D-glucosaminyl-1,6-beta-D-glucosamine 1,4'-bisphosphate (R04657, EC 2.7.1.130). Catalysed by tetraacyldisaccharide 4'-kinase: lpxK (FVE67_07700).
7. 2,3,2'3'-Tetrakis(3-hydroxytetradecanoyl)-D-glucosaminyl-1,6-beta-D-glucosamine 1,4'-bisphosphate <=> 3-Deoxy-D-manno-octulosonyl-lipid IV(A). 2,3,2'3'-Tetrakis(3-hydroxytetradecanoyl)-D-glucosaminyl-1,6-beta-D-glucosamine 1,4'-bisphosphate + CMP-3-deoxy-D-manno-octulosonate <=> 3-Deoxy-D-manno-octulosonyl-lipid IV(A) + CMP (R04658, EC 2.4.99.12). Catalysed by 3-deoxy-D-manno-octulosonic-acid transferase: FVE67_00535, FVE67_07410.
8. 3-Deoxy-D-manno-octulosonyl-lipid IV(A) <=> KDO2-lipid IVA. 3-Deoxy-D-manno-octulosonyl-lipid IV(A) + CMP-3-deoxy-D-manno-octulosonate <=> KDO2-lipid IVA + CMP (R05074, EC 2.4.99.13). Catalysed by 3-deoxy-D-manno-octulosonic-acid transferase: FVE67_00535, FVE67_07410.
9. KDO2-lipid IVA <=> Lauroyl-KDO2-lipid IV(A). Reaction R05146. No gene is listed for this step.
10. Lauroyl-KDO2-lipid IV(A) <=> KDO2-lipid A. Reaction R05075. No gene is listed for this step.

Reaction sequence 40:
1. CO2 <=> CO. CO + H2O + 2 Oxidized ferredoxin <=> CO2 + 2 Reduced ferredoxin + 2 H+ (R07157, EC 1.2.7.4). Catalysed by anaerobic carbon-monoxide dehydrogenase catalytic subunit: cooS (FVE67_00270).
2. From the substrate of step 1: CO2 <=> Formate. Formate + NADP+ <=> CO2 + NADPH + H+ (R00134, EC 1.17.1.10). Catalysed by formate dehydrogenase (NADP+) alpha subunit: FVE67_00210.
3. Formate + Tetrahydrofolate <=> 10-Formyltetrahydrofolate. Reaction R00943 (FVE67_00280), as in step 4 of reaction sequence 20.
4. 10-Formyltetrahydrofolate <=> 5,10-Methenyltetrahydrofolate. Reaction R01655 (folD), as in step 3 of reaction sequence 20.
5. 5,10-Methenyltetrahydrofolate <=> 5,10-Methylenetetrahydrofolate. Reaction R01220 (folD), as in step 2 of reaction sequence 20.
6. 5,10-Methylenetetrahydrofolate <=> 5-Methyltetrahydrofolate. 5-Methyltetrahydrofolate + NAD+ <=> 5,10-Methylenetetrahydrofolate + NADH + H+ (R07168, EC 1.5.1.54). Catalysed by methylenetetrahydrofolate reductase (NADH): FVE67_07320.
7. CO + 5-Methyltetrahydrofolate => Tetrahydrofolate + Acetyl-CoA. 5-Methyltetrahydrofolate + Co(I) corrinoid protein + H+ <=> Methyl-Co(III) corrinoid protein + Tetrahydrofolate (R02289, EC 2.1.1.258). Catalysed by 5-methyltetrahydrofolate corrinoid/iron sulfur protein methyltransferase: FVE67_00220. Then: Acetyl-CoA + Co(I) corrinoid protein + H+ <=> CO + Methyl-Co(III) corrinoid protein + CoA (R08433, EC 2.3.1.169). Catalysed by acetyl-CoA synthase: cdhC (FVE67_00230). Alternatively: Tetrahydrofolate + Acetyl-CoA <=> 5-Methyltetrahydrofolate + CoA + CO (R10243, EC 2.1.1.258, 2.3.1.169). Catalysed by acetyl-CoA decarbonylase/synthase, CODH/ACS complex subunit gamma: FVE67_00225; acetyl-CoA synthase: cdhC; 5-methyltetrahydrofolate corrinoid/iron sulfur protein methyltransferase: FVE67_00220.

Reaction sequence 41:
1. D-Glyceraldehyde 3-phosphate + Pyruvate <=> 1-Deoxy-D-xylulose 5-phosphate. Pyruvate + D-Glyceraldehyde 3-phosphate <=> 1-Deoxy-D-xylulose 5-phosphate + CO2 (R05636, EC 2.2.1.7). Catalysed by 1-deoxy-D-xylulose-5-phosphate synthase: dxs (FVE67_01500).
2. 1-Deoxy-D-xylulose 5-phosphate <=> 2-C-Methyl-D-erythritol 4-phosphate. 2-C-Methyl-D-erythritol 4-phosphate + NADP+ <=> 1-Deoxy-D-xylulose 5-phosphate + NADPH + H+ (R05688, EC 1.1.1.267). Catalysed by 1-deoxy-D-xylulose-5-phosphate reductoisomerase: FVE67_00415.
3. 2-C-Methyl-D-erythritol 4-phosphate <=> 4-(Cytidine 5'-diphospho)-2-C-methyl-D-erythritol. 2-C-Methyl-D-erythritol 4-phosphate + CTP <=> 4-(Cytidine 5'-diphospho)-2-C-methyl-D-erythritol + Diphosphate (R05633, EC 2.7.7.60). Catalysed by 2-C-methyl-D-erythritol 4-phosphate cytidylyltransferase: ispD (FVE67_05740).
4. 4-(Cytidine 5'-diphospho)-2-C-methyl-D-erythritol <=> 2-Phospho-4-(cytidine 5'-diphospho)-2-C-methyl-D-erythritol. 4-(Cytidine 5'-diphospho)-2-C-methyl-D-erythritol + ATP <=> 2-Phospho-4-(cytidine 5'-diphospho)-2-C-methyl-D-erythritol + ADP (R05634, EC 2.7.1.148). Catalysed by 4-diphosphocytidyl-2-C-methyl-D-erythritol kinase: ispE (FVE67_08050).

Name of this pathway: Metabolic pathways - Thermosulfurimonas marina
KEGG pathway tmai01100
